AGORA2 Helicobacter pylori NQ4228: Alanine and aspartate metabolism
Organism: Helicobacter pylori NQ4228
9 reactions and 9 genes.
Reactions are grouped by the subsystem they have in other AGORA2 strains.

1. L-alanine dehydrogenase, EC 1.4.1.1
   L-alanine + H2O + NAD+ → H+ + NADH + Ammonium + Pyruvate  (cytoplasm)
   Genes: 992025.3.149.peg

2. Alanine Racemase, EC 5.1.1.1
   L-alanine ⇌ D-alanine  (cytoplasm)
   Genes: 992025.3.568.peg

3. D-alanine--D-alanine ligase (EC 6.3.2.4)
   2 D-alanine + ATP → ADP + D-Alanyl-D-alanine + H+ + phosphate  (cytoplasm)

4. D-Amino acid dehydrogenase, EC 1.4.99.1
   D-alanine + FAD + H2O → FADH2 + Ammonium + Pyruvate  (cytoplasm)
   Genes: DV45_RS04985

5. Argininosuccinate Lyase, EC 4.3.2.1
   N(omega)-(L-Arginino)succinate ⇌ L-arginine + Fumarate  (cytoplasm)
   Genes: 992025.3.697_25.peg

6. L Aspartate ammonia ligase ADP forming, irreversible
   L-aspartate + ATP + Ammonium → ADP + L-asparagine + H+ + phosphate  (cytoplasm)
   Genes: WP_001197209.1

7. L-Asparagine Amidohydrolase / Cyanoamino Acid Metabolism / Nitrogen Metabolism Ec:3.5.1.1 Ec:3.5.1.38
   L-asparagine + H2O → L-aspartate + Ammonium  (cytoplasm)
   Genes: 992025.3.1173_15.peg

8. L-aspartase, EC 4.3.1.1
   L-aspartate → Fumarate + Ammonium  (cytoplasm)
   Genes: DV45_RS07500 or WP_001217501.1

9. Aspartate Transaminase, EC 2.6.1.1
   2-Oxoglutarate + L-aspartate ⇌ L-glutamate + Oxaloacetate  (cytoplasm)
   Genes: 992025.3.1122.peg